Glucosinolate biosynthesis in Acinetobacter baumannii (strain 1656-2)
Subsystem of Path2Models BMID000000141895, a genome-scale metabolic model of Acinetobacter baumannii (strain 1656-2). It holds 3 reactions and 2 genes.
The model assigns no subsystems; reactions are grouped by the KEGG pathway of their KEGG reaction, so a group may be only a fragment of its pathway. Arrows are two-way because the pipeline did not curate directions.

reaction | equation | compartment | EC | gene rule | PMID
MNXR32586_i: L-Valine:2-oxoglutarate aminotransferase | 3-methyl-2-oxobutanoate + L-glutamate <-> L-valine zwitterion + 2-oxoglutarate | intracellular | 2.6.1.42, 2.6.1.6 | ABK1_3208 or ABK1_1961 | -
MNXR31743_i: L-Isoleucine:2-oxoglutarate aminotransferase | 2-oxoglutarate + L-isoleucine zwitterion <-> (S)-3-methyl-2-oxovalerate + L-glutamate | intracellular | 2.6.1.42, 2.6.1.67 | ABK1_3208 | -
MNXR31792_i: L-Leucine:2-oxoglutarate aminotransferase | 4-methyl-2-oxopentanoate + L-glutamate <-> L-leucine zwitterion + 2-oxoglutarate | intracellular | 2.6.1.42, 2.6.1.6, 2.6.1.67 | ABK1_3208 | -

Genes: ABK1_3208, ABK1_1961